One subsystem of GCA_000165735.1 (dienerlab/2026_strain_course), a genome-scale metabolic model of an organism or community that the file does not name: 12 reactions and 3 genes.

1. Adenosine:phosphate alpha-D-ribosyltransferase, EC 2.4.2.1
   Phosphate + Adenosine <-> Ribose 1-phosphate + Adenine  (cytosol)
   Genes: GL538208_1_561 or GL538208_1_564

2. Deoxyadenosine:orthophosphate ribosyltransferase, EC 2.4.2.1
   Phosphate + Deoxyadenosine <-> Adenine + deoxyribose-1-phosphate  (cytosol)
   Genes: GL538208_1_561 or GL538208_1_564

3. Deoxyguanosine:orthophosphate ribosyltransferase, EC 2.4.2.2, 2.4.2.4
   Phosphate + Deoxyguanosine <-> Guanine + deoxyribose-1-phosphate  (cytosol)
   Genes: GL538208_1_333 or GL538208_1_561 or GL538208_1_564

4. GMP:diphosphate 5-phospho-alpha-D-ribosyltransferase, EC 2.4.2.22
   PRPP + Guanine -> PPi + H+ + GMP  (cytosol)

5. guanosine:phosphate alpha-D-ribosyltransferase, EC 2.4.2.1
   Phosphate + Guanosine <-> Ribose 1-phosphate + Guanine  (cytosol)
   Genes: GL538208_1_561 or GL538208_1_564

6. inosine:phosphate alpha-D-ribosyltransferase, EC 2.4.2.1
   Phosphate + Inosine <-> Ribose 1-phosphate + HYXN  (cytosol)
   Genes: GL538208_1_561 or GL538208_1_564

7. Deoxyinosine:orthophosphate ribosyltransferase, EC 2.4.2.2, 2.4.2.4
   Phosphate + Deoxyinosine <-> deoxyribose-1-phosphate + HYXN  (cytosol)
   Genes: GL538208_1_333 or GL538208_1_561 or GL538208_1_564

8. deoxyuridine:orthophosphate 2-deoxy-D-ribosyltransferase, EC 2.4.2.2, 2.4.2.4
   Phosphate + Deoxyuridine <-> Uracil + deoxyribose-1-phosphate  (cytosol)
   Genes: GL538208_1_333 or GL538208_1_561 or GL538208_1_564

9. purine-nucleoside:phosphate ribosyltransferase, EC 2.4.2.1
   Phosphate + Nebularine <-> Ribose 1-phosphate + Purine  (cytosol)
   Genes: GL538208_1_561 or GL538208_1_564

10. N-Ribosylnicotinamide:orthophosphate ribosyltransferase, EC 2.4.2.1
   Phosphate + N-Ribosylnicotinamide -> H+ + Ribose 1-phosphate + Nicotinamide  (cytosol)
   Genes: GL538208_1_561 or GL538208_1_564

11. Nicotinate D-ribonucleoside:orthophosphate ribosyltransferase, EC 2.4.2.1
   Phosphate + Nicotinate D-ribonucleoside -> H+ + Ribose 1-phosphate + Niacin  (cytosol)
   Genes: GL538208_1_561 or GL538208_1_564

12. Xanthosine:orthophosphate ribosyltransferase, EC 2.4.2.1
   Phosphate + Xanthosine -> Ribose 1-phosphate + XAN  (cytosol)
   Genes: GL538208_1_561 or GL538208_1_564

Subsystem: adenine and adenosine salvage I